Cardiolipin Biosynthesis CL(i-12:0/a-21:0/i-21:0/i-15:0) (SMP0050692, PW051600)

Organism: Homo sapiens
Category: Disease

Description:
Cardiolipin (CL) is an important component of the inner mitochondrial membrane where it constitutes about 20% of the total lipid composition. It is essential for the optimal function of numerous enzymes that are involved in mitochondrial energy metabolism. (Wikipedia) Cardiolipin biosynthesis occurs mainly in the mitochondria, but there also exists an alternative synthesis route for CDP-diacylglycerol that takes place in the endoplasmic reticulum. This second route may supplement this pathway. All membrane-localized enzymes are coloured dark green in the image. First, dihydroxyacetone phosphate (or glycerone phosphate) from glycolysis is used by the cytosolic enzyme glycerol-3-phosphate dehydrogenase [NAD(+)] to synthesize sn-glycerol 3-phosphate. Second, the mitochondrial outer membrane enzyme glycerol-3-phosphate acyltransferase esterifies an acyl-group to the sn-1 position of sn-glycerol 3-phosphate to form 1-acyl-sn-glycerol 3-phosphate (lysophosphatidic acid or LPA). Third, the enzyme 1-acyl-sn-glycerol-3-phosphate acyltransferase converts LPA into phosphatidic acid (PA or 1,2-diacyl-sn-glycerol 3-phosphate) by esterifying an acyl-group to the sn-2 position of the glycerol backbone. PA is then transferred to the inner mitochondrial membrane to continue cardiolipin synthesis. Fourth, magnesium-dependent phosphatidate cytidylyltransferase catalyzes the conversion of PA into CDP-diacylglycerol. Fifth, CDP-diacylglycerol--glycerol-3-phosphate 3-phosphatidyltransferase synthesizes phosphatidylglycerophosphate (PGP). Sixth, phosphatidylglycerophosphatase and protein-tyrosine phosphatase dephosphorylates PGP to form phosphatidylglycerol (PG). Last, cardiolipin synthase catalyzes the synthesis of cardiolipin by transferring a phosphatidyl group from a second CDP-diacylglycerol to PG. It requires a divalent metal cation cofactor. Newly synthesized cardiolipins undergo remodeling, a process carried out by the enzyme tafazzin. A mutated tafazzin gene disrupts this post-synthetic remodeling and causes Barth syndrome (BTHS), an X-linked human disease (PMID: 16973164). BTHS patients seem to lack acyl specificity and consequently, many potential cardiolipin species can exist (PMID: 16226238).

Reactions:
1. NADH + Dihydroxyacetone phosphate + Hydrogen Ion => NAD + Glycerol 3-phosphate; catalysed by Glycerol-3-phosphate dehydrogenase [NAD(+)], cytoplasmic (GPD1)
2. Isododecanoyl-CoA + Glycerol 3-phosphate => Coenzyme A + LPA(i-12:0/0:0); catalysed by Glycerol-3-phosphate acyltransferase 1, mitochondrial (GPAM)
3. LPA(i-12:0/0:0) + Anteisoheneicosanoyl-CoA => Coenzyme A + PA(i-12:0/a-21:0); catalysed by 1-acyl-sn-glycerol-3-phosphate acyltransferase epsilon (AGPAT5)
4. Cytidine triphosphate + PA(i-12:0/a-21:0) => CDP-DG(i-12:0/a-21:0) + Pyrophosphate; catalysed by Phosphatidate cytidylyltransferase 2 (CDS2); EC 2.7.7.41
5. CDP-DG(i-12:0/a-21:0) + Glycerol 3-phosphate => Cytidine monophosphate + PGP(i-12:0/a-21:0); catalysed by CDP-diacylglycerol--glycerol-3-phosphate 3-phosphatidyltransferase, mitochondrial (PGS1); EC 2.7.8.5
6. Water + PGP(i-12:0/a-21:0) => Phosphate + PG(i-12:0/a-21:0); catalysed by Phosphatidylglycerophosphatase and protein-tyrosine phosphatase 1 (PTPMT1)
7. CDP-DG(i-21:0/i-15:0) + PG(i-12:0/a-21:0) => Cytidine monophosphate + CL(i-12:0/a-21:0/i-21:0/i-15:0); catalysed by Cardiolipin synthase (CRLS1)

Linked pathways:
Glycolysis via Dihydroxyacetone phosphate

Proteins:
Phosphatidate cytidylyltransferase 2 (CDS2, O95674); Cardiolipin synthase (CRLS1, Q9UJA2); CDP-diacylglycerol--glycerol-3-phosphate 3-phosphatidyltransferase, mitochondrial (PGS1, Q32NB8); Glycerol-3-phosphate acyltransferase 1, mitochondrial (GPAM, Q9HCL2); Glycerol-3-phosphate dehydrogenase [NAD(+)], cytoplasmic (GPD1, P21695); Phosphatidylglycerophosphatase and protein-tyrosine phosphatase 1 (PTPMT1, Q8WUK0); 1-acyl-sn-glycerol-3-phosphate acyltransferase epsilon (AGPAT5, Q9NUQ2)

Metabolites:
Anteisoheneicosanoyl-CoA; CDP-DG(i-12:0/a-21:0); CDP-DG(i-21:0/i-15:0); CL(i-12:0/a-21:0/i-21:0/i-15:0); Coenzyme A; Cytidine monophosphate; Cytidine triphosphate; Dihydroxyacetone phosphate; Glycerol 3-phosphate; Hydrogen Ion; Isododecanoyl-CoA; LPA(i-12:0/0:0); NAD; NADH; PA(i-12:0/a-21:0); PG(i-12:0/a-21:0); PGP(i-12:0/a-21:0); Phosphate; Pyrophosphate; Water

References:
PMID 16678169, PMID 21173190, PMID 22409430, PMID 18238778, PMID 16460752, PMID 24549054, PMID 7772607, PMID 14702039, PMID 17974005